SRR9274796.asm1 (Gibbons-Lab/2021_microbiome_course_data): Methylglyoxal Metabolism
Organism: an organism or community that the file does not name
4 reactions and 8 genes.
The model file names no subsystems; reactions are grouped by the subsystem or pathway that their identifiers have in BiGG, VMH, KEGG or MetaCyc, so a group may be only a fragment of its pathway.

1. Methylglyoxal synthase, EC 4.2.3.3
   Dihydroxyacetone phosphate => Methylglyoxal + Phosphate  (cytosol)
   Genes: k141_22_136 (can also be spontaneous)

2. Aldose reductase (methylglyoxal), EC 1.1.1.-
   H+ + Methylglyoxal + Nicotinamide adenine dinucleotide phosphate - reduced => Acetol cytosol + Nicotinamide adenine dinucleotide phosphate  (cytosol)
   Genes: k141_12_1 or k141_13_4 or k141_54_133 or k141_6_13 or k141_9_8

3. D-Lactaldehyde:NAD+ 1-oxidoreductase, EC 1.1.1.78, 1.1.1.79
   H+ + Methylglyoxal + Nicotinamide adenine dinucleotide - reduced => D-Lactaldehyde + Nicotinamide adenine dinucleotide  (cytosol)
   Genes: k141_12_1 or k141_54_133 or k141_56_20

4. Lacaldehyde reductase (R-propane-1,2-diol forming), EC 1.1.1.77
   H+ + D-Lactaldehyde + Nicotinamide adenine dinucleotide - reduced <=> (R)-Propane-1,2-diol + Nicotinamide adenine dinucleotide  (cytosol)
   Genes: k141_12_1 or k141_22_98

Genes: k141_12_1, k141_13_4, k141_54_133, k141_6_13, k141_9_8, k141_56_20, k141_22_98, k141_22_136